One subsystem of iGC535_Toluene (abzuniga22/gem3), a genome-scale metabolic model of Nitrosomonas europaea: 6 reactions and 5 genes.

- 2-Demethylmenaquinol 8 + S-Adenosyl-L-methionine -> S-Adenosyl-L-homocysteine + H+ + Menaquinol 8 in the cytosol. S-adenosylmethione:2-demthylmenaquinole methyltransferase (menaquinone 8) (EC 2.1.1.163), encoded by ALW85_RS05940.
- 2-C-methyl-D-erythritol 2,4-cyclodiphosphate + NADH -> 1-hydroxy-2-methyl-2-(E)-butenyl 4-diphosphate + H2O + NAD+ in the cytosol. 2C-methyl-D-erythritol 2,4 cyclodiphosphate dehydratase, encoded by ALW85_RS00780.
- H+ + 1-hydroxy-2-methyl-2-(E)-butenyl 4-diphosphate + NADH -> Dimethylallyl diphosphate + H2O + NAD+ in the cytosol. 1-hydroxy-2-methyl-2-(E)-butenyl 4-diphosphate reductase (dmpp) (EC 1.17.1.2), encoded by ALW85_RS03400.
- Dimethylallyl diphosphate + Isopentenyl diphosphate -> Geranyl diphosphate + Diphosphate in the cytosol. Dimethylallyltranstransferase (EC 2.5.1.1), encoded by ALW85_RS06025.
- H+ + 1-hydroxy-2-methyl-2-(E)-butenyl 4-diphosphate + NADH -> H2O + Isopentenyl diphosphate + NAD+ in the cytosol. 1-hydroxy-2-methyl-2-(E)-butenyl 4-diphosphate reductase (ipdp) (EC 1.17.1.2), encoded by ALW85_RS03400.
- Farnesyl diphosphate + 5 Isopentenyl diphosphate -> All-trans-Octaprenyl diphosphate + 5 Diphosphate in the cytosol. Octaprenyl pyrophosphate synthase (EC 2.5.1.90), encoded by ALW85_RS09965.

Genes: ALW85_RS05940, ALW85_RS06025, ALW85_RS03400, ALW85_RS00780, ALW85_RS09965

Subsystem: Ubiquinone and other terpenoid-quinone biosynthesis